Nucleotide Metabolism in an organism or community that the file does not name
Subsystem of SRR9220335.asm1 (Gibbons-Lab/2021_microbiome_course_data), a genome-scale metabolic model of an organism or community that the file does not name. It holds 47 reactions and 19 genes.
The model file names no subsystems; reactions are grouped by the subsystem or pathway that their identifiers have in BiGG, VMH, KEGG or MetaCyc, so a group may be only a fragment of its pathway.

1. Adenylate kinase (Inorganic triphosphate) (ADK2), EC 2.7.4.3
   AMP + Inorganic triphosphate ⇌ ADP + Diphosphate  (cytosol)
   Genes: k141_66_19
   MetaNetX MNXR95451

2. Adenylate kinase (Inorganic triphosphate) (ADK2_1)
   AMP + Inorganic triphosphate ⇌ ADP + Diphosphate  (cytosol)
   Genes: k141_66_19

3. NCAIR synthetase and NCAIR mutase (AIRC4)
   5-amino-1-(5-phospho-D-ribosyl)imidazole + ATP + Bicarbonate → 5-amino-1-(5-phospho-D-ribosyl)imidazole-4-carboxylate + ADP + H+ + Phosphate  (cytosol)
   Genes: k141_73_32 and k141_73_33

4. ATP pyridoxal 5'-phosphotransferase (ATPX5P)
   ATP + Pyridoxamine → ADP + Pyridoxamine 5'-phosphate + H+  (cytosol)
   Genes: k141_85_72

5. Carbamate kinase (CBMKr2)
   ATP + CO2 + Ammonium → ADP + Carbamoyl phosphate + 2 H+  (cytosol)
   Genes: k141_78_87

6. Aspartate carbamoyltransferase (ASPCT_2)
   L-Aspartate + Carbamoyl phosphate → N-Carbamoyl-L-aspartate + H+ + Phosphate  (cytosol)
   Genes: k141_61_115

7. DTTP cytidine 5'-phosphotransferase (CDDTPP)
   Cytidine + DTTP ⇌ CMP + DTDP + H+  (cytosol)
   Genes: k141_85_39

8. CTP synthase  NH3 (CTPS1), EC 6.3.4.2
   ATP + Ammonium + UTP → ADP + CTP + 2 H+ + Phosphate  (cytosol)
   Genes: k141_292_85
   Rhea 16597, 16598; KEGG R00571; MetaNetX MNXR96944

9. Cytidine kinase (ATP) (CYTDK1_1)
   ATP + Cytidine → ADP + CMP + H+  (cytosol)
   Genes: k141_85_39

10. Cytidine kinase (GTP) (CYTDK2_1)
   Cytidine + GTP → CMP + GDP + H+  (cytosol)
   Genes: k141_85_39

11. Cytidylate kinase (dCMP,dGTP) (CYTK11_1)
   Cytidine + DGTP ⇌ CMP + DGDP + H+  (cytosol)
   Genes: k141_85_39

12. DATP cytidine 5'-phosphotransferase (DACTPP)
   Cytidine + DATP → CMP + DADP + H+  (cytosol)
   Genes: k141_85_39

13. DATP uridine 5'-phosphotransferase (DAUPP)
   DATP + Uridine → DADP + UMP + H+  (cytosol)
   Genes: k141_85_39

14. DCTP cytidine 5'-phosphotransferase (DCPP)
   Cytidine + DCTP → CMP + DCDP + H+  (cytosol)
   Genes: k141_85_39

15. DGTP uridine 5'-phosphotransferase (DGUPP)
   DGTP + Uridine → DGDP + UMP + H+  (cytosol)
   Genes: k141_85_39

16. Dihydoorotic acid dehydrogenase NAD (DHORD6)
   (S)-Dihydroorotate + Nicotinamide adenine dinucleotide → H+ + Nicotinamide adenine dinucleotide - reduced + Orotate  (cytosol)
   Genes: k141_130_53

17. Deoxyribokinase (DRBK_1)
   ATP + Deoxyribose → 2-Deoxy-D-ribose 5-phosphate + ADP + H+  (cytosol)
   Genes: k141_232_4

18. DTTP uridine 5'-phosphotransferase (DTUPP)
   DTTP + Uridine → DTDP + UMP + H+  (cytosol)
   Genes: k141_85_39

19. DUTP cytidine 5'-phosphotransferase (DUCYTP)
   Cytidine + DUTP → CMP + DUDP + H+  (cytosol)
   Genes: k141_85_39

20. DUTP diphosphatase (DUTPDP_1)
   DUTP + H2O → DUMP + Diphosphate + H+  (cytosol)
   Genes: k141_104_108

21. 5'-nucleotidase (dUMP) (NTD1_1)
   DUMP + H2O → Deoxyuridine + Phosphate  (cytosol)
   Genes: k141_122_77

22. Deoxyuridine phosphorylase (DURIPP_1)
   Deoxyuridine + Phosphate ⇌ 2-Deoxy-D-ribose 1-phosphate + Uracil  (cytosol)
   Genes: k141_99_94 or k141_99_96

23. Purine-nucleoside phosphorylase (Deoxyadenosine) (PUNP2_1)
   Deoxyadenosine + Phosphate ⇌ 2-Deoxy-D-ribose 1-phosphate + Adenine  (cytosol)
   Genes: k141_99_96

24. Purine-nucleoside phosphorylase (Deoxyguanosine) (PUNP4_1)
   Deoxyguanosine + Phosphate ⇌ 2-Deoxy-D-ribose 1-phosphate + Guanine  (cytosol)
   Genes: k141_99_96

25. Purine-nucleoside phosphorylase (Deoxyinosine) (PUNP6_1)
   Deoxyinosine + Phosphate ⇌ 2-Deoxy-D-ribose 1-phosphate + Hypoxanthine  (cytosol)
   Genes: k141_99_96

26. Purine-nucleoside phosphorylase (Inosine) (PUNP5_1)
   Inosine + Phosphate ⇌ Hypoxanthine + Alpha-D-Ribose 1-phosphate  (cytosol)
   Genes: k141_99_96

27. Purine-nucleoside phosphorylase (Adenosine) (PUNP1_1)
   Adenosine + Phosphate ⇌ Adenine + Alpha-D-Ribose 1-phosphate  (cytosol)
   Genes: k141_99_96

28. Purine-nucleoside phosphorylase (Xanthosine) (PUNP7_1)
   Phosphate + Xanthosine ⇌ Alpha-D-Ribose 1-phosphate + Xanthine  (cytosol)
   Genes: k141_99_96

29. Pyrimidine-nucleoside phosphorylase (cytosine) (PYNP1_1)
   Cytidine + Phosphate ⇌ Cytosine + Alpha-D-Ribose 1-phosphate  (cytosol)
   Genes: k141_99_94

30. DUTP uridine 5'-phosphotransferase (DUUPP)
   DUTP + Uridine → DUDP + UMP + H+  (cytosol)
   Genes: k141_85_39

31. Glutamyl-tRNA synthetase (GLUTRS_3)
   ATP + L-Glutamate + TRNA (Glu) → AMP + L-Glutamyl-tRNA(Glu) + Diphosphate  (cytosol)
   Genes: k141_109_104

32. 5-Methylcytosine aminohydrolase (MCSNAH), EC 3.5.4.1
   5-Methylcytosine + H2O + H+ → Ammonium + Thymine  (cytosol)
   Genes: k141_257_34 or k141_316_56
   Rhea 30759, 30760; KEGG R01411; MetaNetX MNXR101425

33. Nucleoside triphosphate pyrophosphorylase (ditp) (NTPP10_1)
   DITP(4-) + H2O → DIMP C10H12N4O7P + Diphosphate + H+  (cytosol)
   Genes: k141_78_6

34. Nucleoside triphosphate pyrophosphorylase (xtp) (NTPP11_1)
   H2O + XTP → Diphosphate + Xanthosine 5'-phosphate + H+  (cytosol)
   Genes: k141_78_6

35. Nucleoside triphosphate pyrophosphorylase (dgtp) (NTPP1_1)
   DGTP + H2O → DGMP + Diphosphate + H+  (cytosol)
   Genes: k141_78_6

36. Nucleoside triphosphate pyrophosphorylase (gtp) (NTPP2_1)
   GTP + H2O → GMP + Diphosphate + H+  (cytosol)
   Genes: k141_78_6

37. Nucleoside triphosphate pyrophosphorylase (utp) (NTPP8_1)
   H2O + UTP → Diphosphate + UMP + H+  (cytosol)
   Genes: k141_78_6

38. Nucleoside triphosphate pyrophosphorylase (itp) (NTPP9_1)
   H2O + ITP → IMP + Diphosphate + H+  (cytosol)
   Genes: k141_78_6

39. Purine-nucleoside phosphorylase (Guanosine) (PUNP3_1)
   Guanosine + Phosphate → Guanine + Alpha-D-Ribose 1-phosphate  (cytosol)
   Genes: k141_99_96

40. Pyrimidine-nucleoside phosphorylase (uracil) (PYNP2r_1)
   Phosphate + Uridine → Alpha-D-Ribose 1-phosphate + Uracil  (cytosol)
   Genes: k141_99_94

41. UTP cytidine 5'-phosphotransferase (UCPP)
   Cytidine + UTP → CMP + UDP + H+  (cytosol)
   Genes: k141_85_39

42. DCTP uridine 5'-phosphotransferase (UDCTPP)
   DCTP + Uridine → DCDP + UMP + H+  (cytosol)
   Genes: k141_85_39

43. UTP uridine 5'-phosphotransferase (UDUPP)
   Uridine + UTP → UDP + UMP + H+  (cytosol)
   Genes: k141_85_39

44. Uridine kinase (ATP:Uridine) (URIK1_1)
   ATP + Uridine → ADP + UMP + H+  (cytosol)
   Genes: k141_85_39

45. Uridine kinase (GTP:Uridine) (URIK2_1)
   GTP + Uridine → GDP + UMP + H+  (cytosol)
   Genes: k141_85_39

46. Uridine kinase (ITP:Uridine) (URIK3_1)
   ITP + Uridine → IDP + UMP + H+  (cytosol)
   Genes: k141_85_39

47. ITP cytidine 5'-phosphotransferase (UUPP)
   Cytidine + ITP → CMP + IDP + H+  (cytosol)
   Genes: k141_130_88

Genes: k141_66_19, k141_73_32, k141_73_33, k141_61_115, k141_85_72, k141_78_87, k141_85_39, k141_292_85, k141_130_53, k141_232_4, k141_99_94, k141_99_96, k141_104_108, k141_109_104, k141_257_34, k141_316_56, k141_122_77, k141_78_6, k141_130_88